AGORA2 Escherichia coli O111 H8 str CVM9574: ROS detoxification
Organism: Escherichia coli O111 H8 str CVM9574
3 reactions and 7 genes.

- 2 H+ + 2 superoxide => Hydrogen peroxide + O2 in the cytosol. Superoxide Dismutase (EC 1.15.1.1), encoded by BC92_RS08040 or BC92_RS15660 or (BC92_RS15615 or BC92_RS18900). KEGG R00275; MetaNetX MNXR104498.
- Hydrogen peroxide + Reduced thioredoxin => 2 H2O + Oxidized thioredoxin in the cytosol. hydrogen peroxide reductase (thioredoxin) (EC 1.11.1.7), encoded by BC92_RS21510. MetaNetX MNXR84323.
- 2 Hydrogen peroxide => 2 H2O + O2 in the cytosol. Hydrogen-Peroxide:Hydrogen-Peroxide Oxidoreductase Ec:1.11.1.6, encoded by BC92_RS10640 or BC92_RS06575. MetaNetX MNXR1045.

Genes: BC92_RS08040, BC92_RS15660, BC92_RS15615, BC92_RS18900, BC92_RS21510, BC92_RS10640, BC92_RS06575